Transport, Nuclear in an organism or community that the file does not name
Subsystem of model_uvarum (saranicolesousa/S4WC), a genome-scale metabolic model of an organism or community that the file does not name. It holds 9 reactions.
The model file names no subsystems; reactions are grouped by the subsystem or pathway that their identifiers have in BiGG, VMH, KEGG or MetaCyc, so a group may be only a fragment of its pathway.

1. CO2 nuclear transport via diffusion (CO2tn)
   CO2 [nucleus] <-> CO2 [cytosol]

2. H2O transport  nuclear (H2Otn)
   H2O [nucleus] <-> H2O [cytosol]

3. Bicarbonate nuclear transport via diffusion (HCO3tn)
   Bicarbonate [cytosol] <-> Bicarbonate [nucleus]

4. 1D myo Inositol 1 4 5 trisphosphate nuclear transport via diffusion (MI145Ptn)
   D-myo-Inositol 1,4,5-trisphosphate [cytosol] <-> D-myo-Inositol 1,4,5-trisphosphate [nucleus]

5. Inositol hexakisphosphate nuclear transport  diffusion (MINOHPtn)
   Myo-Inositol hexakisphosphate [cytosol] <-> Myo-Inositol hexakisphosphate [nucleus]

6. ATP diffusion in nucleus (ATPtn)
   ATP [cytosol] + ATP [nucleus] <->

7. H+ nuclear transport (Htn)
   H+ [cytosol] <-> H+ [nucleus]

8. Phosphatidyl 1D myo insoitol nuclear transport  yeast specific (PTD1INOtn_SC)
   Phosphatidyl 1D myo inositol [cytosol] <-> Phosphatidyl 1D myo inositol [nucleus]

9. Phosphatidyl 1D myo 4 inositol nuclear transport  yeast specific (PTD4INOtn_SC)
   Phosphatidyl-1D-myo-4-inositol [cytosol] <-> Phosphatidyl 1D myo 4 inositol [nucleus]